Pathway: Biosynthesis of secondary metabolites - Neisseria macacae (part 2 of 2)
KEGG pathway nmb01110
Organism: Neisseria macacae (Prokaryotes > Bacteria > Betaproteobacteria > Neisseria)
The steps and any description are KEGG's general ones. This genome's genes are matched to them by orthology.
Only part of this genome's gene assignments is listed here.

Further reactions
- Indoleglycerol phosphate <=> Indole. Indoleglycerol phosphate <=> Indole + D-Glyceraldehyde 3-phosphate (R02340, EC 4.2.1.20). Catalysed by tryptophan synthase alpha chain: trpA; tryptophan synthase beta chain: trpB.
- L-Methionine <=> S-Adenosyl-L-methionine. Orthophosphate + Diphosphate + S-Adenosyl-L-methionine <=> ATP + L-Methionine + H2O (R00177, EC 2.5.1.6). Catalysed by S-adenosylmethionine synthetase: metK (MON40_02330).
- Amylose <=> Starch (R02110, EC 2.4.1.18). Catalysed by 1,4-alpha-glucan branching enzyme: glgB (MON40_07855).
- Prephenate <=> L-Arogenate. Oxaloacetate + L-Arogenate <=> L-Aspartate + Prephenate (R01731, EC 2.6.1.57). Catalysed by aromatic-amino-acid transaminase: MON40_03595.
- L-Arogenate <=> L-Phenylalanine. L-Arogenate <=> L-Phenylalanine + H2O + CO2 (R00691, EC 4.2.1.51). Catalysed by chorismate mutase / prephenate dehydratase: pheA.
- L-Glutamate + L-Cysteine => gamma-L-Glutamyl-L-cysteine. ATP + L-Glutamate + L-Cysteine <=> ADP + Orthophosphate + gamma-L-Glutamyl-L-cysteine (R00894, EC 6.3.2.2). Catalysed by glutamate---cysteine ligase: gshA (MON40_08665).
- trans,trans-Farnesyl diphosphate <=> di-trans,poly-cis-Undecaprenyl diphosphate. trans,trans-Farnesyl diphosphate + 8 Isopentenyl diphosphate <=> di-trans,poly-cis-Undecaprenyl diphosphate + 8 Diphosphate (R06447, EC 2.5.1.31). Catalysed by undecaprenyl diphosphate synthase: MON40_00785.
- trans,trans-Farnesyl diphosphate <=> all-trans-Octaprenyl diphosphate. trans,trans-Farnesyl diphosphate + 5 Isopentenyl diphosphate <=> all-trans-Octaprenyl diphosphate + 5 Diphosphate (R09248, EC 2.5.1.90). Catalysed by octaprenyl-diphosphate synthase: MON40_02630.
- Acyl-carrier protein + Malonyl-CoA <=> Malonyl-[acyl-carrier protein]. Malonyl-CoA + Acyl-carrier protein <=> CoA + Malonyl-[acyl-carrier protein] (R01626, EC 2.3.1.39). Catalysed by [acyl-carrier-protein] S-malonyltransferase: fabD (MON40_11285).
- Acetyl-CoA <=> Malonyl-CoA. ATP + Acetyl-CoA + HCO3- <=> ADP + Orthophosphate + Malonyl-CoA (R00742, EC 6.4.1.2). Catalysed by acetyl-CoA carboxylase, biotin carboxylase subunit: accC (MON40_02250); acetyl-CoA carboxylase carboxyl transferase subunit alpha: MON40_08340; acetyl-CoA carboxylase carboxyl transferase subunit beta: accD (MON40_10750); acetyl-CoA carboxylase biotin carboxyl carrier protein: accB (MON40_02240).
- Acetaldehyde <=> Acetate. Acetaldehyde + NAD+ + H2O <=> Acetate + NADH + H+ (R00710, EC 1.2.1.3). Catalysed by aldehyde dehydrogenase (NAD+): MON40_02800.
- Malonyl-CoA <=> Dodecanoyl-[acyl-carrier protein]. Malonyl-CoA + Acetyl-CoA <=> Dodecanoyl-[acyl-carrier protein] (R11671). Catalysed by 3-oxoacyl-[acyl-carrier protein] reductase: fabG (MON40_04465), fabG (MON40_11255); enoyl-[acyl-carrier protein] reductase I: fabI (MON40_11690); [acyl-carrier-protein] S-malonyltransferase: fabD.
- L-Aspartate <=> Oxaloacetate. L-Aspartate + 2-Oxoglutarate <=> Oxaloacetate + L-Glutamate (R00355, EC 2.6.1.1). Catalysed by aspartate aminotransferase: MON40_10655.
- Pyruvate <=> Phosphoenolpyruvate. ATP + Pyruvate + H2O <=> AMP + Phosphoenolpyruvate + Orthophosphate (R00199, EC 2.7.9.2). Catalysed by pyruvate, water dikinase: MON40_01105, ppsA (MON40_03940).
- Pyruvate <=> Phosphoenolpyruvate. ATP + Pyruvate <=> ADP + Phosphoenolpyruvate (R00200, EC 2.7.1.40). Catalysed by pyruvate kinase: pyk (MON40_13020).
- Pyruvate <=> Acetyl-CoA. Pyruvate + CoA + NAD+ <=> Acetyl-CoA + CO2 + NADH + H+ (R00209, EC 1.2.1.104). Catalysed by pyruvate dehydrogenase E1 component: aceE (MON40_06335); dihydrolipoyl dehydrogenase: lpdA, MON40_09435; pyruvate dehydrogenase E2 component (dihydrolipoyllysine-residue acetyltransferase): aceF (MON40_06340).
- 4-Coumarate <=> 4-Hydroxystyrene. 4-Coumarate <=> 4-Hydroxystyrene + CO2 (R02952, EC 4.1.1.102). Catalysed by flavin prenyltransferase: MON40_12590.
- L-Tyrosine <=> 3-(4-Hydroxyphenyl)pyruvate. L-Tyrosine + 2-Oxoglutarate <=> 3-(4-Hydroxyphenyl)pyruvate + L-Glutamate (R00734, EC 2.6.1.1, 2.6.1.57, 2.6.1.9). Catalysed by aspartate aminotransferase: MON40_10655; histidinol-phosphate aminotransferase: hisC; aromatic-amino-acid transaminase: MON40_03595.
- Dimethylallyl diphosphate <=> tRNA containing 6-isopentenyladenosine. Dimethylallyl diphosphate + tRNA adenine <=> Diphosphate + tRNA containing 6-isopentenyladenosine (R01122, EC 2.5.1.75). Catalysed by tRNA dimethylallyltransferase: miaA (MON40_09055).
- Dimethylallyl diphosphate <=> 1-Hydroxy-2-methyl-2-butenyl 4-diphosphate. Dimethylallyl diphosphate + 2 Oxidized ferredoxin + H2O <=> 1-Hydroxy-2-methyl-2-butenyl 4-diphosphate + 2 Reduced ferredoxin + 2 H+ (R08210, EC 1.17.7.4). Catalysed by 4-hydroxy-3-methylbut-2-en-1-yl diphosphate reductase: ispH.
- Menaquinone <=> Menaquinol. Menaquinone + H+ + NADH <=> Menaquinol + NAD+ (R02964, EC 1.6.5.2). Catalysed by NAD(P)H dehydrogenase (quinone): MON40_10430; NAD(P)H dehydrogenase (quinone): wrbA (MON40_00315).
- Isochorismate <=> Salicylate. Isochorismate <=> Salicylate + Pyruvate (R06602, EC 4.2.99.21). Catalysed by isochorismate pyruvate lyase: MON40_12000.
- Phylloquinol <=> Phylloquinone. Phylloquinone + NADH + H+ <=> Phylloquinol + NAD+ (R03816, EC 1.6.5.2). Catalysed by NAD(P)H dehydrogenase (quinone): MON40_10430; NAD(P)H dehydrogenase (quinone): wrbA.
- L-Valine <=> 3-Methyl-2-oxobutanoic acid. L-Valine + Pyruvate <=> 3-Methyl-2-oxobutanoic acid + L-Alanine (R01215, EC 2.6.1.66). Catalysed by valine--pyruvate aminotransferase: MON40_11720; alanine-synthesizing transaminase: MON40_07650.
- 2-Oxoglutarate <=> Succinyl-CoA. 2-Oxoglutarate + CoA + NAD+ <=> Succinyl-CoA + CO2 + NADH + H+ (R08549, EC 1.2.1.105). Catalysed by 2-oxoglutarate dehydrogenase E1 component: MON40_05050; dihydrolipoyl dehydrogenase: lpdA, MON40_09435; 2-oxoglutarate dehydrogenase E2 component (dihydrolipoamide succinyltransferase): odhB (MON40_05055).
- L-Glutamate <=> L-Glutamyl 5-phosphate. ATP + L-Glutamate <=> ADP + L-Glutamyl 5-phosphate (R00239, EC 2.7.2.11). Catalysed by glutamate 5-kinase: proB (MON40_00840).
- L-Glutamate <=> N-Acetyl-L-glutamate. Acetyl-CoA + L-Glutamate <=> CoA + N-Acetyl-L-glutamate (R00259, EC 2.3.1.1). Catalysed by glutamate N-acetyltransferase / amino-acid N-acetyltransferase: argJ (MON40_12670); amino-acid N-acetyltransferase: argA (MON40_11370).
- N-Acetyl-L-glutamate <=> N-Acetyl-L-glutamate 5-phosphate. ATP + N-Acetyl-L-glutamate <=> ADP + N-Acetyl-L-glutamate 5-phosphate (R02649, EC 2.7.2.8). Catalysed by acetylglutamate kinase: argB (MON40_07620).
- Uroporphyrinogen I <=> Coproporphyrinogen I. Uroporphyrinogen I <=> Coproporphyrinogen I + 4 CO2 (R04972, EC 4.1.1.37). Catalysed by uroporphyrinogen decarboxylase: hemE.
- Heme <=> Biliverdin-IX-delta. Heme + 3 Reduced acceptor + 3 Oxygen <=> Biliverdin-IX-delta + CO + Fe2+ + 3 Acceptor + 3 H2O (R11816, EC 1.14.99.58). Catalysed by heme oxygenase (biliverdin-IX-beta and delta-forming): MON40_10305.
- 3-Phospho-D-glycerate <=> 3-Phospho-D-glyceroyl phosphate. ATP + 3-Phospho-D-glycerate <=> ADP + 3-Phospho-D-glyceroyl phosphate (R01512, EC 2.7.2.3). Catalysed by phosphoglycerate kinase: MON40_01055.
- L-Serine <=> Pyruvate. L-Serine <=> Pyruvate + Ammonia (R00220, EC 4.3.1.17, 4.3.1.19). Catalysed by L-serine dehydratase: MON40_10910; threonine dehydratase: ilvA (MON40_08250).
- L-Serine <=> O-Phospho-L-serine. O-Phospho-L-serine + H2O <=> L-Serine + Orthophosphate (R00582, EC 3.1.3.3). Catalysed by phosphoserine phosphatase: serB (MON40_12245).
- O-Phospho-L-serine <=> 3-Phosphonooxypyruvate. O-Phospho-L-serine + 2-Oxoglutarate <=> 3-Phosphonooxypyruvate + L-Glutamate (R04173, EC 2.6.1.52). Catalysed by phosphoserine aminotransferase: serC (MON40_03265).
- 2-(2'-Methylthio)ethylmalic acid <=> 3-(2'-Methylthio)ethylmalic acid (R08620, EC 4.2.1.170). Catalysed by 3-isopropylmalate/(R)-2-methylmalate dehydratase large subunit: leuC.
- 2-Oxo-5-methylthiopentanoic acid <=> Homomethionine. 2-Oxo-5-methylthiopentanoic acid + L-Amino acid <=> Homomethionine + 2-Oxo acid (R08622, EC 2.6.1.-). Catalysed by branched-chain amino acid aminotransferase: ilvE.
- L-Homocysteine <=> L-Methionine. 5-Methyltetrahydropteroyltri-L-glutamate + L-Homocysteine <=> Tetrahydropteroyltri-L-glutamate + L-Methionine (R04405, EC 2.1.1.14). Catalysed by 5-methyltetrahydropteroyltriglutamate--homocysteine methyltransferase: metE (MON40_08420).
- 2-Phospho-D-glycerate <=> Phosphoenolpyruvate. 2-Phospho-D-glycerate <=> Phosphoenolpyruvate + H2O (R00658, EC 4.2.1.11). Catalysed by enolase 1/2/3: eno (MON40_06290).
- 2-Phospho-D-glycerate <=> 3-Phospho-D-glycerate (R01518, EC 5.4.2.11). Catalysed by 2,3-bisphosphoglycerate-dependent phosphoglycerate mutase: MON40_09905.
- Ammonia <=> L-Glutamine. L-Glutamine + H2O <=> L-Glutamate + Ammonia (R00256, EC 6.3.5.5). Catalysed by carbamoyl-phosphate synthase large subunit: MON40_11925, carB; carbamoyl-phosphate synthase small subunit: carA.
- L-Proline <=> (S)-1-Pyrroline-5-carboxylate. L-Proline + NAD+ <=> (S)-1-Pyrroline-5-carboxylate + NADH + H+ (R01248, EC 1.5.1.2). Catalysed by pyrroline-5-carboxylate reductase: proC (MON40_13100).
- L-Proline <=> (S)-1-Pyrroline-5-carboxylate. L-Proline + NADP+ <=> (S)-1-Pyrroline-5-carboxylate + NADPH + H+ (R01251, EC 1.5.1.2). Catalysed by pyrroline-5-carboxylate reductase: proC.
- L-Proline <=> (S)-1-Pyrroline-5-carboxylate. L-Proline + Quinone <=> (S)-1-Pyrroline-5-carboxylate + Hydroquinone (R01253, EC 1.5.5.2). Catalysed by RHH-type transcriptional regulator, proline utilization regulon repressor / proline dehydrogenase / delta 1-pyrroline-5-carboxylate dehydrogenase: putA (MON40_10355).
- Links D-Glyceraldehyde and D-Glycerate. D-Glyceraldehyde + NAD+ + H2O <=> D-Glycerate + NADH + H+ (R01752, EC 1.2.1.3). Catalysed by aldehyde dehydrogenase (NAD+): MON40_02800.
- CDP-diacylglycerol <=> Phosphatidylserine. CDP-diacylglycerol + L-Serine <=> CMP + Phosphatidylserine (R01800, EC 2.7.8.8). Catalysed by CDP-diacylglycerol---serine O-phosphatidyltransferase: pssA (MON40_02810).
- Phosphatidylserine <=> Phosphatidylethanolamine. Phosphatidylserine <=> Phosphatidylethanolamine + CO2 (R02055, EC 4.1.1.65). Catalysed by phosphatidylserine decarboxylase: MON40_09120.
- Phosphatidate <=> CDP-diacylglycerol. CTP + Phosphatidate <=> Diphosphate + CDP-diacylglycerol (R01799, EC 2.7.7.41). Catalysed by phosphatidate cytidylyltransferase: MON40_00790, MON40_03695.
- Phosphatidate <=> 1-Acyl-sn-glycerol 3-phosphate. Phosphatidate + CoA <=> 1-Acyl-sn-glycerol 3-phosphate + Acyl-CoA (R02241, EC 2.3.1.51). Catalysed by 1-acyl-sn-glycerol-3-phosphate acyltransferase: MON40_09445, MON40_10285, MON40_10895.
- 1,2-Diacyl-sn-glycerol <=> Phosphatidate. ATP + 1,2-Diacyl-sn-glycerol <=> ADP + Phosphatidate (R02240, EC 2.7.1.107). Catalysed by diacylglycerol kinase (ATP): MON40_10160.
- Phosphatidylcholine <=> (9Z,12Z,15Z)-Octadecatrienoic acid. Phosphatidylcholine + H2O <=> 1-Acyl-sn-glycero-3-phosphocholine + (9Z,12Z,15Z)-Octadecatrienoic acid (R07859, EC 3.1.1.4). Catalysed by phospholipase A1/A2: MON40_01960.
- Phosphatidylcholine <=> (9Z,12Z,15Z)-Octadecatrienoic acid. Phosphatidylcholine + H2O <=> 2-Acyl-sn-glycero-3-phosphocholine + (9Z,12Z,15Z)-Octadecatrienoic acid (R07860, EC 3.1.1.32). Catalysed by phospholipase A1/A2: MON40_01960.
- ADP <=> ATP. ATP + NDP <=> ADP + Nucleoside triphosphate (R00331, EC 2.7.4.6). Catalysed by nucleoside-diphosphate kinase: ndk (MON40_07095).
- L-Glutamate 5-semialdehyde <=> L-Glutamyl 5-phosphate. L-Glutamate 5-semialdehyde + Orthophosphate + NADP+ <=> L-Glutamyl 5-phosphate + NADPH + H+ (R03313, EC 1.2.1.41). Catalysed by glutamate-5-semialdehyde dehydrogenase: MON40_08225.
- N-Acetyl-L-glutamate 5-semialdehyde <=> N-Acetyl-L-glutamate 5-phosphate. N-Acetyl-L-glutamate 5-semialdehyde + Orthophosphate + NADP+ <=> N-Acetyl-L-glutamate 5-phosphate + NADPH + H+ (R03443, EC 1.2.1.38). Catalysed by N-acetyl-gamma-glutamyl-phosphate reductase: argC (MON40_12325).
- S-Adenosylmethioninamine + Putrescine <=> Spermidine. S-Adenosylmethioninamine + Putrescine <=> 5'-Methylthioadenosine + Spermidine (R01920, EC 2.5.1.16). Catalysed by spermidine synthase: MON40_05425, MON40_09620.
- sn-Glycerol 3-phosphate <=> Glycerone phosphate. sn-Glycerol 3-phosphate + NAD+ <=> Glycerone phosphate + NADH + H+ (R00842, EC 1.1.1.94). Catalysed by glycerol-3-phosphate dehydrogenase (NAD(P)+): MON40_02515.
- sn-Glycerol 3-phosphate <=> Glycerone phosphate. sn-Glycerol 3-phosphate + NADP+ <=> Glycerone phosphate + NADPH + H+ (R00844, EC 1.1.1.94). Catalysed by glycerol-3-phosphate dehydrogenase (NAD(P)+): MON40_02515.
- sn-Glycerol 3-phosphate <=> 1-Acyl-sn-glycerol 3-phosphate. Acyl phosphate + sn-Glycerol 3-phosphate <=> 1-Acyl-sn-glycerol 3-phosphate + Orthophosphate (R12241, EC 2.3.1.275). Catalysed by acyl phosphate:glycerol-3-phosphate acyltransferase: plsY (MON40_08755).
- D-Ribulose 5-phosphate <=> D-Xylulose 5-phosphate (R01529, EC 5.1.3.1). Catalysed by ribulose-phosphate 3-epimerase: rpe (MON40_06370).
- 2-Polyprenyl-6-methoxy-1,4-benzoquinone <=> 2-Polyprenyl-3-methyl-6-methoxy-1,4-benzoquinone. 2-Polyprenyl-6-methoxy-1,4-benzoquinone + S-Adenosyl-L-methionine <=> 2-Polyprenyl-3-methyl-6-methoxy-1,4-benzoquinone + S-Adenosyl-L-homocysteine (R08774). Catalysed by demethylmenaquinone methyltransferase / 2-methoxy-6-polyprenyl-1,4-benzoquinol methylase: ubiE.
- D-Fructose 1,6-bisphosphate <=> Glycerone phosphate + D-Glyceraldehyde 3-phosphate (R01068, EC 4.1.2.13). Catalysed by fructose-bisphosphate aldolase, class II: fba (MON40_01520).
- D-Glyceraldehyde 3-phosphate <=> Glycerone phosphate (R01015, EC 5.3.1.1). Catalysed by triosephosphate isomerase (TIM): tpiA (MON40_11505).
- D-Glyceraldehyde 3-phosphate <=> 3-Phospho-D-glyceroyl phosphate. D-Glyceraldehyde 3-phosphate + Orthophosphate + NAD+ <=> 3-Phospho-D-glyceroyl phosphate + NADH + H+ (R01061, EC 1.2.1.12). Catalysed by glyceraldehyde 3-phosphate dehydrogenase (phosphorylating): gap (MON40_00385), gap (MON40_11045).
- D-Glyceraldehyde 3-phosphate + D-Fructose 6-phosphate <=> D-Erythrose 4-phosphate + D-Xylulose 5-phosphate. D-Fructose 6-phosphate + D-Glyceraldehyde 3-phosphate <=> D-Erythrose 4-phosphate + D-Xylulose 5-phosphate (R01067, EC 2.2.1.1). Catalysed by transketolase: tkt (MON40_09250).
- D-Glyceraldehyde 3-phosphate + Sedoheptulose 7-phosphate <=> D-Xylulose 5-phosphate + D-Ribose 5-phosphate. Sedoheptulose 7-phosphate + D-Glyceraldehyde 3-phosphate <=> D-Ribose 5-phosphate + D-Xylulose 5-phosphate (R01641, EC 2.2.1.1). Catalysed by transketolase: tkt.
- D-Ribose 5-phosphate <=> 5-Phospho-alpha-D-ribose 1-diphosphate. ATP + D-Ribose 5-phosphate <=> AMP + 5-Phospho-alpha-D-ribose 1-diphosphate (R01049, EC 2.7.6.1). Catalysed by ribose-phosphate pyrophosphokinase: MON40_05795.
- D-Ribose 5-phosphate <=> D-Ribulose 5-phosphate (R01056, EC 5.3.1.6). Catalysed by ribose 5-phosphate isomerase A: rpiA (MON40_06535); ribose 5-phosphate isomerase B: MON40_05815.
- D-Glyceraldehyde 3-phosphate + Sedoheptulose 7-phosphate <=> D-Erythrose 4-phosphate + D-Fructose 6-phosphate. Sedoheptulose 7-phosphate + D-Glyceraldehyde 3-phosphate <=> D-Erythrose 4-phosphate + D-Fructose 6-phosphate (R08575, EC 2.2.1.2). Catalysed by transaldolase: tal (MON40_02570).
- D-Fructose 6-phosphate <=> D-Fructose 1,6-bisphosphate. D-Fructose 1,6-bisphosphate + H2O <=> D-Fructose 6-phosphate + Orthophosphate (R00762, EC 3.1.3.11). Catalysed by fructose-1,6-bisphosphatase I: MON40_07615.
- 2-Oxoadipate <=> Glutaryl-CoA. 2-Oxoadipate + CoA + NAD+ <=> Glutaryl-CoA + CO2 + NADH + H+ (R01933, EC 1.2.1.-). Catalysed by dihydrolipoyl dehydrogenase: lpdA, MON40_09435; 2-oxoglutarate dehydrogenase E2 component (dihydrolipoamide succinyltransferase): odhB.
- Indole <=> L-Tryptophan. L-Serine + Indole <=> L-Tryptophan + H2O (R00674, EC 4.2.1.20). Catalysed by tryptophan synthase alpha chain: trpA; tryptophan synthase beta chain: trpB.
- S-Adenosyl-L-methionine <=> S-Adenosylmethioninamine. S-Adenosyl-L-methionine + H+ <=> S-Adenosylmethioninamine + CO2 (R00178, EC 4.1.1.50). Catalysed by S-adenosylmethionine decarboxylase: speD (MON40_08820).
- Prephenate <=> 3-(4-Hydroxyphenyl)pyruvate. Prephenate + NAD+ <=> 3-(4-Hydroxyphenyl)pyruvate + CO2 + NADH + H+ (R01728, EC 1.3.1.12). Catalysed by prephenate dehydrogenase: MON40_09935.
- Isocitrate <=> Oxalosuccinate. Isocitrate + NADP+ <=> Oxalosuccinate + NADPH + H+ (R01899, EC 1.1.1.42). Catalysed by isocitrate dehydrogenase: MON40_09795.
- Oxalosuccinate <=> 2-Oxoglutarate. Oxalosuccinate <=> 2-Oxoglutarate + CO2 (R00268, EC 1.1.1.42). Catalysed by isocitrate dehydrogenase: MON40_09795.
- (S)-Malate <=> Oxaloacetate. (S)-Malate + Quinone <=> Oxaloacetate + Hydroquinone (R00361, EC 1.1.5.4). Catalysed by malate dehydrogenase (quinone): MON40_12140.
- (S)-Malate <=> Fumarate. (S)-Malate <=> Fumarate + H2O (R01082, EC 4.2.1.2). Catalysed by fumarate hydratase, class I: MON40_09910; fumarate hydratase, class II: fumC (MON40_09415).
- D-Glucose 1-phosphate <=> alpha-D-Glucose 6-phosphate (R00959, EC 5.4.2.2). Catalysed by phosphomannomutase / phosphoglucomutase: MON40_09080.
- alpha-D-Glucose 6-phosphate <=> beta-D-Glucose 6-phosphate (R02739, EC 5.1.3.15, 5.3.1.9). Catalysed by glucose-6-phosphate 1-epimerase: MON40_04005; glucose-6-phosphate isomerase: pgi (MON40_02980), pgi (MON40_11015).
- beta-D-Glucose 6-phosphate <=> D-Glucono-1,5-lactone 6-phosphate. beta-D-Glucose 6-phosphate + NADP+ <=> D-Glucono-1,5-lactone 6-phosphate + NADPH + H+ (R02736, EC 1.1.1.363, 1.1.1.49). Catalysed by glucose-6-phosphate 1-dehydrogenase: zwf (MON40_03005).
- D-Glucono-1,5-lactone 6-phosphate <=> 6-Phospho-D-gluconate. D-Glucono-1,5-lactone 6-phosphate + H2O <=> 6-Phospho-D-gluconate (R02035, EC 3.1.1.31). Catalysed by 6-phosphogluconolactonase: pgl (MON40_03000).
- 6-Phospho-D-gluconate <=> D-Ribulose 5-phosphate. 6-Phospho-D-gluconate + NADP+ <=> D-Ribulose 5-phosphate + CO2 + NADPH + H+ (R01528, EC 1.1.1.44). Catalysed by 6-phosphogluconate dehydrogenase: gnd (MON40_00370).
- 6-Phospho-D-gluconate <=> D-Ribulose 5-phosphate. 6-Phospho-D-gluconate + NAD+ <=> D-Ribulose 5-phosphate + CO2 + NADH + H+ (R10221, EC 1.1.1.343). Catalysed by 6-phosphogluconate dehydrogenase: gnd.
- beta-D-Glucose 6-phosphate <=> D-Glucono-1,5-lactone 6-phosphate. beta-D-Glucose 6-phosphate + NAD+ <=> D-Glucono-1,5-lactone 6-phosphate + NADH + H+ (R10907, EC 1.1.1.363). Catalysed by glucose-6-phosphate 1-dehydrogenase: zwf.
- alpha-D-Glucose 6-phosphate <=> beta-D-Fructose 6-phosphate (R02740, EC 5.3.1.9). Catalysed by glucose-6-phosphate isomerase: pgi.
- alpha-D-Glucose 6-phosphate <=> D-Fructose 6-phosphate (R13199, EC 5.3.1.9). Catalysed by glucose-6-phosphate isomerase: pgi.
- D-Glucose 1-phosphate <=> D-Glucose 6-phosphate (R08639, EC 5.4.2.2). Catalysed by phosphomannomutase / phosphoglucomutase: MON40_09080.
- D-Glucose 6-phosphate <=> D-Glucose. ATP + D-Glucose <=> ADP + D-Glucose 6-phosphate (R00299, EC 2.7.1.2). Catalysed by glucokinase: MON40_02995.
- D-Gluconic acid <=> 6-Phospho-D-gluconate. ATP + D-Gluconic acid <=> ADP + 6-Phospho-D-gluconate (R01737, EC 2.7.1.12). Catalysed by gluconokinase: MON40_02385.
- D-Glucose 6-phosphate <=> D-Fructose 6-phosphate (R00771, EC 5.3.1.9). Catalysed by glucose-6-phosphate isomerase: pgi.
- 1D-myo-Inositol 3-phosphate <=> myo-Inositol. 1D-myo-Inositol 3-phosphate + H2O <=> myo-Inositol + Orthophosphate (R01187, EC 3.1.3.25). Catalysed by myo-inositol-1(or 4)-monophosphatase: MON40_06455, MON40_11310.
- Starch <=> D-Glucose 1-phosphate. Starch + Orthophosphate <=> Amylose + D-Glucose 1-phosphate (R02111, EC 2.4.1.1). Catalysed by glycogen phosphorylase: MON40_07835.
- L-Homoserine <=> O-Succinyl-L-homoserine. Succinyl-CoA + L-Homoserine <=> CoA + O-Succinyl-L-homoserine (R01777, EC 2.3.1.46). Catalysed by homoserine O-acetyltransferase/O-succinyltransferase: MON40_07030.
- O-Succinyl-L-homoserine <=> Succinate + L-Cystathionine. O-Succinyl-L-homoserine + L-Cysteine <=> L-Cystathionine + Succinate (R03260, EC 2.5.1.48). Catalysed by cystathionine gamma-synthase: MON40_09165.
- Succinate <=> Succinyl-CoA. ATP + Succinate + CoA <=> ADP + Orthophosphate + Succinyl-CoA (R00405, EC 6.2.1.5). Catalysed by succinyl-CoA synthetase alpha subunit: sucD (MON40_05080); succinyl-CoA synthetase beta subunit: sucC (MON40_05075).
- Succinate <=> Fumarate. Quinone + Succinate <=> Hydroquinone + Fumarate (R02164, EC 1.3.5.1). Catalysed by succinate dehydrogenase flavoprotein subunit: sdhA (MON40_05030); succinate dehydrogenase iron-sulfur subunit: MON40_05035; succinate dehydrogenase cytochrome b subunit: sdhC (MON40_05020); succinate dehydrogenase membrane anchor subunit: sdhD (MON40_05025).
- L-Threonine <=> 2-Oxobutanoate. L-Threonine <=> 2-Oxobutanoate + Ammonia (R00996, EC 4.3.1.19). Catalysed by threonine dehydratase: ilvA.
- Fe-coproporphyrin III <=> Coproporphyrin III. Fe-coproporphyrin III + 2 H+ <=> Coproporphyrin III + Fe2+ (R11329, EC 4.99.1.9). Catalysed by protoporphyrin/coproporphyrin ferrochelatase: hemH.
- Aminofructose 6-phosphate <=> Iminoerythrose 4-phosphate. Aminofructose 6-phosphate + D-Ribose 5-phosphate <=> Iminoerythrose 4-phosphate + Sedoheptulose 7-phosphate (R06590, EC 2.2.1.1). Catalysed by transketolase: tkt.
- AMP <=> ADP. ATP + AMP <=> 2 ADP (R00127, EC 2.7.4.3). Catalysed by adenylate kinase: adk (MON40_10120).
- IMP <=> 1-(5'-Phosphoribosyl)-5-formamido-4-imidazolecarboxamide. IMP + H2O <=> 1-(5'-Phosphoribosyl)-5-formamido-4-imidazolecarboxamide (R01127, EC 3.5.4.10). Catalysed by phosphoribosylaminoimidazolecarboxamide formyltransferase / IMP cyclohydrolase: purH (MON40_10525).
- IMP <=> Xanthosine 5'-phosphate. IMP + NAD+ + H2O <=> Xanthosine 5'-phosphate + NADH + H+ (R01130, EC 1.1.1.205). Catalysed by IMP dehydrogenase: guaB (MON40_06300).
- Xanthosine 5'-phosphate <=> Xanthine. Xanthosine 5'-phosphate + Diphosphate <=> Xanthine + 5-Phospho-alpha-D-ribose 1-diphosphate (R02142, EC 2.4.2.8). Catalysed by hypoxanthine phosphoribosyltransferase: MON40_00535.
- Xanthosine 5'-phosphate <=> Xanthosine. Xanthosine 5'-phosphate + H2O <=> Xanthosine + Orthophosphate (R02719, EC 3.1.3.5). Catalysed by 5'/3'-nucleotidase: surE (MON40_03965).
- L-Asparagine <=> L-Aspartate. L-Asparagine + H2O <=> L-Aspartate + Ammonia (R00485, EC 3.5.1.1). Catalysed by L-asparaginase: MON40_03620.
- Sulfate <=> Adenylyl sulfate. ATP + Sulfate <=> Diphosphate + Adenylyl sulfate (R00529, EC 2.7.7.4). Catalysed by sulfate adenylyltransferase subunit 1: MON40_03020; sulfate adenylyltransferase subunit 2: cysD (MON40_04045).
- (S)-Lactate <=> Pyruvate. (S)-Lactate + NAD+ <=> Pyruvate + NADH + H+ (R00703, EC 1.1.1.27). Catalysed by L-lactate dehydrogenase: MON40_04360.
- Ethanol <=> Acetaldehyde. Ethanol + NAD+ <=> Acetaldehyde + NADH + H+ (R00754, EC 1.1.1.1). Catalysed by acetaldehyde dehydrogenase / alcohol dehydrogenase: adhE (MON40_00735); alcohol dehydrogenase, propanol-preferring: adhP (MON40_02795).
- 5-Phosphoribosylamine <=> 5-Phospho-alpha-D-ribose 1-diphosphate. 5-Phosphoribosylamine + Diphosphate + L-Glutamate <=> L-Glutamine + 5-Phospho-alpha-D-ribose 1-diphosphate + H2O (R01072, EC 2.4.2.14). Catalysed by amidophosphoribosyltransferase: purF (MON40_02035).
- L-Leucine <=> 4-Methyl-2-oxopentanoate. L-Leucine + 2-Oxoglutarate <=> 4-Methyl-2-oxopentanoate + L-Glutamate (R01090, EC 2.6.1.42). Catalysed by branched-chain amino acid aminotransferase: ilvE.
- alpha-D-Glucose <=> beta-D-Glucose (R01602, EC 5.1.3.3). Catalysed by aldose 1-epimerase: MON40_04375.
- beta-D-Glucose <=> beta-D-Glucose 6-phosphate. ATP + beta-D-Glucose <=> ADP + beta-D-Glucose 6-phosphate (R01600, EC 2.7.1.2). Catalysed by glucokinase: MON40_02995.
- Apo-[acyl-carrier protein] <=> Acyl-carrier protein. CoA + Apo-[acyl-carrier protein] <=> Adenosine 3',5'-bisphosphate + Acyl-carrier protein (R01625, EC 2.7.8.7). Catalysed by holo-[acyl-carrier protein] synthase: acpS (MON40_03570).
- alpha-D-Glucose <=> alpha-D-Glucose 6-phosphate. ATP + alpha-D-Glucose <=> ADP + alpha-D-Glucose 6-phosphate (R01786, EC 2.7.1.2). Catalysed by glucokinase: MON40_02995.
- N-Acetylornithine <=> N-Acetyl-L-glutamate 5-semialdehyde. N-Acetylornithine + 2-Oxoglutarate <=> N-Acetyl-L-glutamate 5-semialdehyde + L-Glutamate (R02283, EC 2.6.1.11). Catalysed by acetylornithine/N-succinyldiaminopimelate aminotransferase: MON40_06330.
- (R,R)-Butane-2,3-diol <=> (R)-Acetoin. (R,R)-Butane-2,3-diol + NAD+ <=> (R)-Acetoin + NADH + H+ (R02946, EC 1.1.1.4). Catalysed by (R,R)-butanediol dehydrogenase / meso-butanediol dehydrogenase / diacetyl reductase: MON40_10950.
- 5-Phosphoribosylamine <=> 5'-Phosphoribosylglycinamide. ATP + 5-Phosphoribosylamine + Glycine <=> ADP + Orthophosphate + 5'-Phosphoribosylglycinamide (R04144, EC 6.3.4.13). Catalysed by phosphoribosylamine---glycine ligase: purD (MON40_00440).
- 5'-Phosphoribosylglycinamide <=> 5'-Phosphoribosyl-N-formylglycinamide. 10-Formyltetrahydrofolate + 5'-Phosphoribosylglycinamide <=> Tetrahydrofolate + 5'-Phosphoribosyl-N-formylglycinamide (R04325, EC 2.1.2.2). Catalysed by phosphoribosylglycinamide formyltransferase 1: purN (MON40_04320).
- 5'-Phosphoribosyl-N-formylglycinamide <=> 2-(Formamido)-N1-(5'-phosphoribosyl)acetamidine. ATP + 5'-Phosphoribosyl-N-formylglycinamide + L-Glutamine + H2O <=> ADP + Orthophosphate + 2-(Formamido)-N1-(5'-phosphoribosyl)acetamidine + L-Glutamate (R04463, EC 6.3.5.3). Catalysed by phosphoribosylformylglycinamidine synthase: purL (MON40_04245).
- 2-(Formamido)-N1-(5'-phosphoribosyl)acetamidine <=> Aminoimidazole ribotide. ATP + 2-(Formamido)-N1-(5'-phosphoribosyl)acetamidine <=> ADP + Orthophosphate + Aminoimidazole ribotide (R04208, EC 6.3.3.1). Catalysed by phosphoribosylformylglycinamidine cyclo-ligase: purM (MON40_08155).
- Aminoimidazole ribotide <=> 5-Carboxyamino-1-(5-phospho-D-ribosyl)imidazole. ATP + Aminoimidazole ribotide + HCO3- <=> ADP + Orthophosphate + 5-Carboxyamino-1-(5-phospho-D-ribosyl)imidazole (R07404, EC 6.3.4.18). Catalysed by 5-(carboxyamino)imidazole ribonucleotide synthase: MON40_06650.
- 5-Carboxyamino-1-(5-phospho-D-ribosyl)imidazole <=> 1-(5-Phospho-D-ribosyl)-5-amino-4-imidazolecarboxylate (R07405, EC 5.4.99.18). Catalysed by 5-(carboxyamino)imidazole ribonucleotide mutase: purE (MON40_08190).
- 1-(5-Phospho-D-ribosyl)-5-amino-4-imidazolecarboxylate <=> 1-(5'-Phosphoribosyl)-5-amino-4-(N-succinocarboxamide)-imidazole. ATP + 1-(5-Phospho-D-ribosyl)-5-amino-4-imidazolecarboxylate + L-Aspartate <=> ADP + Orthophosphate + 1-(5'-Phosphoribosyl)-5-amino-4-(N-succinocarboxamide)-imidazole (R04591, EC 6.3.2.6). Catalysed by phosphoribosylaminoimidazole-succinocarboxamide synthase: MON40_09815.
- 1-(5'-Phosphoribosyl)-5-amino-4-(N-succinocarboxamide)-imidazole <=> 1-(5'-Phosphoribosyl)-5-amino-4-imidazolecarboxamide. 1-(5'-Phosphoribosyl)-5-amino-4-(N-succinocarboxamide)-imidazole <=> Fumarate + 1-(5'-Phosphoribosyl)-5-amino-4-imidazolecarboxamide (R04559, EC 4.3.2.2). Catalysed by adenylosuccinate lyase: purB (MON40_00205).
- 1-(5'-Phosphoribosyl)-5-amino-4-imidazolecarboxamide <=> 1-(5'-Phosphoribosyl)-5-formamido-4-imidazolecarboxamide. 10-Formyltetrahydrofolate + 1-(5'-Phosphoribosyl)-5-amino-4-imidazolecarboxamide <=> Tetrahydrofolate + 1-(5'-Phosphoribosyl)-5-formamido-4-imidazolecarboxamide (R04560, EC 2.1.2.3). Catalysed by phosphoribosylaminoimidazolecarboxamide formyltransferase / IMP cyclohydrolase: purH.
- 2-Octaprenyl-6-methoxy-1,4-benzoquinone <=> 2-Octaprenyl-3-methyl-6-methoxy-1,4-benzoquinone. 2-Octaprenyl-6-methoxy-1,4-benzoquinone + S-Adenosyl-L-methionine <=> 2-Octaprenyl-3-methyl-6-methoxy-1,4-benzoquinone + S-Adenosyl-L-homocysteine (R04990). Catalysed by demethylmenaquinone methyltransferase / 2-methoxy-6-polyprenyl-1,4-benzoquinol methylase: ubiE.
- 2-Octaprenyl-3-methyl-5-hydroxy-6-methoxy-1,4-benzoquinone <=> Ubiquinone-8. 2-Octaprenyl-3-methyl-5-hydroxy-6-methoxy-1,4-benzoquinone + S-Adenosyl-L-methionine <=> Ubiquinone-8 + S-Adenosyl-L-homocysteine (R05614, EC 2.1.1.64). Catalysed by 2-polyprenyl-6-hydroxyphenyl methylase / 3-demethylubiquinone-9 3-methyltransferase: ubiG.
- meso-2,3-Butanediol <=> (S)-Acetoin. meso-2,3-Butanediol + NAD+ <=> (S)-Acetoin + NADH + H+ (R10504, EC 1.1.1.-). Catalysed by (R,R)-butanediol dehydrogenase / meso-butanediol dehydrogenase / diacetyl reductase: MON40_10950.
- UDP-glucose <=> D-Glucose 1-phosphate. UTP + D-Glucose 1-phosphate <=> Diphosphate + UDP-glucose (R00289, EC 2.7.7.9). Catalysed by UTP--glucose-1-phosphate uridylyltransferase: galU (MON40_05990).
- D-Fructose <=> D-Fructose 6-phosphate. ATP + D-Fructose <=> ADP + D-Fructose 6-phosphate (R00760, EC 2.7.1.4). Catalysed by fructokinase: MON40_10800.
- Prephytoene diphosphate <=> all-trans-Phytoene + Diphosphate (R07270, EC 2.5.1.32). Catalysed by 15-cis-phytoene synthase: hpnD.
- Enzyme N6-(dihydrolipoyl)lysine + NAD+ <=> Enzyme N6-(lipoyl)lysine + NADH + H+ (R07618, EC 1.8.1.4). Catalysed by dihydrolipoyl dehydrogenase: lpdA, MON40_09435.

Other genes on the map
- plsX (MON40_11165): phosphate acyltransferase PlsX [K03621; EC 2.3.1.274]

Modules complete in this genome
- Valine/isoleucine biosynthesis, pyruvate => valine / 2-oxobutanoate => isoleucine (M00019)
- Cysteine biosynthesis, serine => cysteine (M00021)
- Shikimate pathway, phosphoenolpyruvate + erythrose-4P => chorismate (M00022)
- Tryptophan biosynthesis, chorismate => tryptophan (M00023)
- Phenylalanine biosynthesis, chorismate => phenylpyruvate => phenylalanine (M00024)
- Histidine biosynthesis, PRPP => histidine (M00026)
- Threonine biosynthesis, aspartate => homoserine => threonine (M00018)
- Heme biosynthesis, plants and bacteria, glutamate => heme (M00121)
- Leucine biosynthesis, 2-oxoisovalerate => 2-oxoisocaproate (M00432)
- Siroheme biosynthesis, glutamyl-tRNA => siroheme (M00846)
- dTDP-L-Rha biosynthesis, Glc-1P => dTDP-L-Rha (M00793)
